A KEGG organism pathway
Organism: Parvibaculum lavamentivorans (Prokaryotes > Bacteria > Alphaproteobacteria > Parvibaculum) (part 5 of 8)
Derived from the reference map by orthology, which does not show that the pathway is active here.

## Reaction sequence 67
6. 1-alpha-D-[(1->4)-alpha-D-Glucosyl](n-1)-alpha-D-glucopyranoside <=> alpha,alpha-Trehalose. 1-alpha-D-[(1->4)-alpha-D-Glucosyl](n-1)-alpha-D-glucopyranoside + H2O <=> alpha,alpha-Trehalose + Maltodextrin (R11256, EC 3.2.1.141). Catalysed by maltooligosyltrehalose trehalohydrolase: Plav_0544.

## Reaction sequence 68 (genes listed for only part of it)
1. AMP <=> IMP. Reaction R00181. No gene is listed for this step.
2. IMP <=> Inosine. IMP + H2O <=> Inosine + Orthophosphate (R01126, EC 3.1.3.5). Catalysed by 5'/3'-nucleotidase: Plav_3031.
3. From the substrate of step 1: AMP <=> Adenosine. AMP + H2O <=> Adenosine + Orthophosphate (R00183, EC 3.1.3.5). Catalysed by 5'/3'-nucleotidase: Plav_3031.
4. Adenosine <=> Inosine. Adenosine + H2O <=> Inosine + Ammonia (R01560, EC 3.5.4.4). Catalysed by purine-nucleoside/S-methyl-5'-thioadenosine phosphorylase / adenosine deaminase: Plav_2260.
5. Inosine <=> Hypoxanthine. Inosine + Orthophosphate <=> Hypoxanthine + alpha-D-Ribose 1-phosphate (R01863, EC 2.4.2.1). Catalysed by purine-nucleoside/S-methyl-5'-thioadenosine phosphorylase / adenosine deaminase: Plav_2260.
6. Hypoxanthine <=> Xanthine. Reaction R01768 or R01769. No gene is listed for this step.
7. Xanthine <=> Urate. Reaction R02103 or R02107. No gene is listed for this step.

## Reaction sequence 69 (genes listed for only part of it)
1. L-Glutamate <=> 4-Aminobutanoate. Reaction R00261. No gene is listed for this step.
2. 4-Aminobutanoate <=> Succinate semialdehyde. 4-Aminobutanoate + Pyruvate <=> Succinate semialdehyde + L-Alanine (R10178, EC 2.6.1.96). Catalysed by 4-aminobutyrate---pyruvate transaminase: Plav_0797.
3. Succinate semialdehyde <=> Succinate. Succinate semialdehyde + NAD+ + H2O <=> Succinate + NADH + H+ (R00713, EC 1.2.1.16). Catalysed by succinate-semialdehyde dehydrogenase / glutarate-semialdehyde dehydrogenase: Plav_1093. Alternatively: Succinate semialdehyde + NADP+ + H2O <=> Succinate + NADPH + H+ (R00714, EC 1.2.1.16, 1.2.1.79). Catalysed by succinate-semialdehyde dehydrogenase / glutarate-semialdehyde dehydrogenase: Plav_1093.

## Reaction sequence 70 (genes listed for only part of it)
1. D-Ribulose 5-phosphate <=> D-Arabinose 5-phosphate. D-Arabinose 5-phosphate <=> D-Ribulose 5-phosphate (R01530, EC 5.3.1.13). Catalysed by arabinose-5-phosphate isomerase: Plav_1901.
2. D-Arabinose 5-phosphate <=> 3-Deoxy-D-manno-octulosonate 8-phosphate. 3-Deoxy-D-manno-octulosonate 8-phosphate + Orthophosphate <=> Phosphoenolpyruvate + D-Arabinose 5-phosphate + H2O (R03254, EC 2.5.1.55). Catalysed by 2-dehydro-3-deoxyphosphooctonate aldolase (KDO 8-P synthase): Plav_3155, Plav_3175.
3. 3-Deoxy-D-manno-octulosonate 8-phosphate <=> 3-Deoxy-D-manno-octulosonate. Reaction R03350. No gene is listed for this step.
4. 3-Deoxy-D-manno-octulosonate <=> CMP-3-deoxy-D-manno-octulosonate. CTP + 3-Deoxy-D-manno-octulosonate <=> Diphosphate + CMP-3-deoxy-D-manno-octulosonate (R03351, EC 2.7.7.38). Catalysed by 3-deoxy-manno-octulosonate cytidylyltransferase (CMP-KDO synthetase): Plav_0251.

## Reaction sequence 71 (genes listed for only part of it)
1. Tetrahydrofolate <=> 5,10-Methylenetetrahydrofolate. Reaction R00945 (Plav_0608, Plav_2908), as in step 1 of reaction sequence 57.
2. 5,10-Methylenetetrahydrofolate <=> 5,10-Methenyltetrahydrofolate. 5,10-Methylenetetrahydrofolate + NADP+ <=> 5,10-Methenyltetrahydrofolate + NADPH (R01220, EC 1.5.1.5). Catalysed by methylenetetrahydrofolate dehydrogenase (NADP+) / methenyltetrahydrofolate cyclohydrolase: Plav_1372.
3. 5,10-Methenyltetrahydrofolate <=> 10-Formyltetrahydrofolate. 5,10-Methenyltetrahydrofolate + H2O <=> 10-Formyltetrahydrofolate + H+ (R01655, EC 3.5.4.9). Catalysed by methylenetetrahydrofolate dehydrogenase (NADP+) / methenyltetrahydrofolate cyclohydrolase: Plav_1372.
4. 10-Formyltetrahydrofolate <=> Tetrahydrofolate. Reaction R00943. No gene is listed for this step.

## Reaction sequence 72 (genes listed for only part of it)
1. L-Valine <=> 3-Methyl-2-oxobutanoic acid. Reaction R01214 (Plav_1562, Plav_2271), as in step 5 of reaction sequence 5.
2. 3-Methyl-2-oxobutanoic acid <=> 2-Dehydropantoate. 5,10-Methylenetetrahydrofolate + 3-Methyl-2-oxobutanoic acid + H2O <=> Tetrahydrofolate + 2-Dehydropantoate (R01226, EC 2.1.2.11). Catalysed by 3-methyl-2-oxobutanoate hydroxymethyltransferase: Plav_3495.
3. 2-Dehydropantoate <=> (R)-Pantoate. Reaction R02472. No gene is listed for this step.
4. New starting compound: L-Aspartate <=> beta-Alanine. Reaction R00489. No gene is listed for this step.
5. (R)-Pantoate + beta-Alanine <=> Pantothenate. ATP + (R)-Pantoate + beta-Alanine <=> AMP + Diphosphate + Pantothenate (R02473, EC 6.3.2.1). Catalysed by pantoate--beta-alanine ligase: Plav_2791.

## Reaction sequence 73 (genes listed for only part of it)
1. Pyruvate <=> (R)-2-Methylmalate. Reaction R07399. No gene is listed for this step.
2. (R)-2-Methylmalate <=> 2-Methylmaleate. (R)-2-Methylmalate <=> 2-Methylmaleate + H2O (R03896, EC 4.2.1.35). Catalysed by 3-isopropylmalate/(R)-2-methylmalate dehydratase large subunit: Plav_1423; 3-isopropylmalate/(R)-2-methylmalate dehydratase small subunit: Plav_1424.
3. 2-Methylmaleate <=> D-erythro-3-Methylmalate. 2-Methylmaleate + H2O <=> D-erythro-3-Methylmalate (R03898, EC 4.2.1.35). Catalysed by 3-isopropylmalate/(R)-2-methylmalate dehydratase large subunit: Plav_1423; 3-isopropylmalate/(R)-2-methylmalate dehydratase small subunit: Plav_1424.
4. D-erythro-3-Methylmalate <=> 2-Oxobutanoate. 2-Oxobutanoate + CO2 + NADH + H+ <=> D-erythro-3-Methylmalate + NAD+ (R00994, EC 1.1.1.85). Catalysed by 3-isopropylmalate dehydrogenase: Plav_1425.

## Reaction sequence 74 (genes listed for only part of it)
1. D-Glucose 1-phosphate <=> dTDP-glucose. dTTP + D-Glucose 1-phosphate <=> Diphosphate + dTDP-glucose (R02328, EC 2.7.7.24). Catalysed by glucose-1-phosphate thymidylyltransferase: Plav_3308.
2. dTDP-glucose <=> dTDP-4-oxo-6-deoxy-D-glucose. dTDP-glucose <=> dTDP-4-oxo-6-deoxy-D-glucose + H2O (R06513, EC 4.2.1.46). Catalysed by dTDP-glucose 4,6-dehydratase: Plav_3306.
3. dTDP-4-oxo-6-deoxy-D-glucose <=> dTDP-4-dehydro-beta-L-rhamnose (R06514, EC 5.1.3.13). Catalysed by dTDP-4-dehydrorhamnose 3,5-epimerase: Plav_3305, Plav_3351.
4. dTDP-4-dehydro-beta-L-rhamnose <=> dTDP-L-rhamnose. Reaction R02777. No gene is listed for this step.

## Reaction sequence 75 (genes listed for only part of it)
1. 5-(2-Hydroxyethyl)-4-methylthiazole <=> 4-Methyl-5-(2-phosphooxyethyl)thiazole. Reaction R04448. No gene is listed for this step.
2. New starting compound: 4-Amino-5-hydroxymethyl-2-methylpyrimidine <=> 4-Amino-2-methyl-5-(phosphooxymethyl)pyrimidine. ATP + 4-Amino-5-hydroxymethyl-2-methylpyrimidine <=> ADP + 4-Amino-2-methyl-5-(phosphooxymethyl)pyrimidine (R03471, EC 2.7.1.49). Catalysed by hydroxymethylpyrimidine/phosphomethylpyrimidine kinase: Plav_2132.
3. 4-Amino-2-methyl-5-(phosphooxymethyl)pyrimidine <=> 4-Amino-5-hydroxymethyl-2-methylpyrimidine diphosphate. Reaction R04509 (Plav_2132), as in step 7 of reaction sequence 60.
4. 4-Amino-5-hydroxymethyl-2-methylpyrimidine diphosphate + 4-Methyl-5-(2-phosphooxyethyl)thiazole <=> Thiamin monophosphate. 4-Amino-5-hydroxymethyl-2-methylpyrimidine diphosphate + 4-Methyl-5-(2-phosphooxyethyl)thiazole <=> Diphosphate + Thiamin monophosphate (R03223, EC 2.5.1.3). Catalysed by thiamine-phosphate pyrophosphorylase: Plav_1284, Plav_2104.

## Reaction sequence 76 (genes listed for only part of it)
1. 1,6-Anhydro-N-acetyl-beta-muramate <=> N-Acetylmuramic acid 6-phosphate. ATP + 1,6-Anhydro-N-acetyl-beta-muramate + H2O <=> ADP + N-Acetylmuramic acid 6-phosphate (R12755, EC 2.7.1.170). Catalysed by anhydro-N-acetylmuramic acid kinase: Plav_3266.
2. N-Acetylmuramic acid 6-phosphate <=> N-Acetylmuramate. Reaction R11785. No gene is listed for this step.
3. N-Acetylmuramate <=> N-Acetylmuramic acid alpha-1-phosphate. N-Acetylmuramate + ATP <=> N-Acetylmuramic acid alpha-1-phosphate + ADP (R11024, EC 2.7.1.221). Catalysed by N-acetylmuramate 1-kinase: Plav_0135.
4. N-Acetylmuramic acid alpha-1-phosphate <=> UDP-N-acetylmuramate. N-Acetylmuramic acid alpha-1-phosphate + UTP <=> UDP-N-acetylmuramate + Diphosphate (R11025, EC 2.7.7.99). Catalysed by N-acetyl-alpha-D-muramate 1-phosphate uridylyltransferase: Plav_0136.

## Reaction sequence 77 (genes listed for only part of it)
1. Dimethylallyl diphosphate + Isopentenyl diphosphate <=> Geranyl diphosphate. Dimethylallyl diphosphate + Isopentenyl diphosphate <=> Diphosphate + Geranyl diphosphate (R01658, EC 2.5.1.1). Catalysed by farnesyl diphosphate synthase: Plav_0780.
2. Geranyl diphosphate + Isopentenyl diphosphate <=> trans,trans-Farnesyl diphosphate. Geranyl diphosphate + Isopentenyl diphosphate <=> Diphosphate + trans,trans-Farnesyl diphosphate (R02003, EC 2.5.1.10). Catalysed by farnesyl diphosphate synthase: Plav_0780.
3. trans,trans-Farnesyl diphosphate + Isopentenyl diphosphate <=> Geranylgeranyl diphosphate. Reaction R02061. No gene is listed for this step.

## Reaction sequence 78 (genes listed for only part of it)
1. Chorismate <=> Prephenate (R01715, EC 5.4.99.5). Catalysed by chorismate mutase / prephenate dehydratase: Plav_1582.
2. Prephenate <=> L-Arogenate. Reaction R01731. No gene is listed for this step.
3. L-Arogenate <=> L-Tyrosine. L-Arogenate + NAD+ <=> L-Tyrosine + CO2 + NADH + H+ (R00732, EC 1.3.1.43). Catalysed by cyclohexadieny/prephenate dehydrogenase: Plav_1584.

## Reaction sequence 79 (genes listed for only part of it)
1. Putrescine <=> N-Acetylputrescine. Reaction R01156. No gene is listed for this step.
2. N-Acetylputrescine <=> N4-Acetylaminobutanal. N-Acetylputrescine + H2O + Oxygen <=> N4-Acetylaminobutanal + Ammonia + Hydrogen peroxide (R04025, EC 1.4.3.4). Catalysed by monoamine oxidase: Plav_2453.
3. N4-Acetylaminobutanal <=> 4-Acetamidobutanoate. N4-Acetylaminobutanal + NAD+ + H2O <=> 4-Acetamidobutanoate + NADH + H+ (R05050, EC 1.2.1.3). Catalysed by aldehyde dehydrogenase (NAD+): Plav_0166, Plav_1859.
4. 4-Acetamidobutanoate <=> 4-Aminobutanoate. Reaction R01987. No gene is listed for this step.

## Reaction sequence 80 (genes listed for only part of it)
1. GMP <=> Guanosine. GMP + H2O <=> Guanosine + Orthophosphate (R01227, EC 3.1.3.5). Catalysed by 5'/3'-nucleotidase: Plav_3031.
2. Guanosine <=> Guanine. Guanosine + Orthophosphate <=> Guanine + alpha-D-Ribose 1-phosphate (R02147, EC 2.4.2.1). Catalysed by purine-nucleoside/S-methyl-5'-thioadenosine phosphorylase / adenosine deaminase: Plav_2260.
3. Guanine <=> Xanthine. Reaction R01676. No gene is listed for this step.
4. Xanthine <=> Urate. Reaction R02103 or R02107. No gene is listed for this step.

## Reaction sequence 81 (genes listed for only part of it)
1. Sedoheptulose 7-phosphate <=> D-glycero-alpha-D-manno-Heptose 7-phosphate (R09769, EC 5.3.1.28). Catalysed by D-sedoheptulose 7-phosphate isomerase: Plav_1897.
2. D-glycero-alpha-D-manno-Heptose 7-phosphate <=> D-glycero-alpha-D-manno-Heptose 1,7-bisphosphate. Reaction R09770. No gene is listed for this step.
3. D-glycero-alpha-D-manno-Heptose 1,7-bisphosphate <=> D-glycero-alpha-D-manno-Heptose 1-phosphate. D-glycero-alpha-D-manno-Heptose 1,7-bisphosphate + H2O <=> D-glycero-alpha-D-manno-Heptose 1-phosphate + Orthophosphate (R09771, EC 3.1.3.83). Catalysed by D-glycero-D-manno-heptose 1,7-bisphosphate phosphatase: Plav_1894.
4. D-glycero-alpha-D-manno-Heptose 1-phosphate <=> GDP-D-glycero-alpha-D-manno-heptose. Reaction R09772. No gene is listed for this step.

## Reaction sequence 82 (genes listed for only part of it)
1. D-Glucose 1-phosphate <=> CDP-glucose. CTP + D-Glucose 1-phosphate <=> Diphosphate + CDP-glucose (R00956, EC 2.7.7.33). Catalysed by glucose-1-phosphate cytidylyltransferase: Plav_3353.
2. CDP-glucose <=> CDP-4-dehydro-6-deoxy-D-glucose. CDP-glucose <=> CDP-4-dehydro-6-deoxy-D-glucose + H2O (R02426, EC 4.2.1.45). Catalysed by CDP-glucose 4,6-dehydratase: Plav_3352.
3. CDP-4-dehydro-6-deoxy-D-glucose <=> CDP-4-dehydro-3,6-dideoxy-D-glucose. Reaction R03391 or R03392. No gene is listed for this step.
4. CDP-4-dehydro-3,6-dideoxy-D-glucose <=> CDP-abequose. Reaction R08711. No gene is listed for this step.

## Reaction sequence 83 (genes listed for only part of it)
1. S,S-Dimethyl-beta-propiothetin <=> 3-(Methylthio)propanoate. Reaction R10333. No gene is listed for this step.
2. 3-(Methylthio)propanoate <=> 3-(Methylthio)propanoyl-CoA. ATP + 3-(Methylthio)propanoate + CoA <=> AMP + Diphosphate + 3-(Methylthio)propanoyl-CoA (R10820, EC 6.2.1.44). Catalysed by 3-(methylthio)propionyl---CoA ligase: Plav_0799, Plav_2083.
3. 3-(Methylthio)propanoyl-CoA <=> 3-(Methylthio)acryloyl-CoA. 3-(Methylthio)propanoyl-CoA + Acceptor <=> 3-(Methylthio)acryloyl-CoA + Reduced acceptor (R11130, EC 1.3.99.41). Catalysed by 3-(methylsulfanyl)propanoyl-CoA dehydrogenase: Plav_0462, Plav_0775, Plav_1679.
4. 3-(Methylthio)acryloyl-CoA <=> Methanethiol + Acetaldehyde. Reaction R10936. No gene is listed for this step.

## Further reactions
* (25R)-3alpha,7alpha,12alpha-Trihydroxy-5beta-cholestan-26-oyl-CoA <=> (25S)-3alpha,7alpha,12alpha-Trihydroxy-5beta-cholestan-26-oyl-CoA (R08734, EC 5.1.99.4). Catalysed by alpha-methylacyl-CoA racemase: Plav_3088.
* (25R)-3alpha,7alpha-Dihydroxy-5beta-cholestanoyl-CoA <=> (25S)-3alpha,7alpha-Dihydroxy-5beta-cholestanoyl-CoA (R08739, EC 5.1.99.4). Catalysed by alpha-methylacyl-CoA racemase: Plav_3088.
* 7,9,12-Octaketide intermediate 3 <=> Octaketide bicyclic intermediate. 7,9,12-Octaketide intermediate 3 <=> Octaketide bicyclic intermediate + H2O (R09305, EC 4.-.-.-). Catalysed by cyclase: Plav_1652.
* 2-Hydroxymuconate semialdehyde <=> 2-Hydroxymuconate. 2-Hydroxymuconate semialdehyde + NAD+ + H2O <=> 2-Hydroxymuconate + NADH + H+ (R02762, EC 1.2.1.85). Catalysed by aminomuconate-semialdehyde/2-hydroxymuconate-6-semialdehyde dehydrogenase: Plav_1786.
* 2-Hydroxy-2,4-pentadienoate <=> 4-Hydroxy-2-oxopentanoate. 2-Hydroxy-2,4-pentadienoate + H2O <=> 4-Hydroxy-2-oxopentanoate (R02601, EC 4.2.1.80). Catalysed by 2-keto-4-pentenoate hydratase: Plav_0344.
* 2-Hydroxy-5-methyl-cis,cis-muconic semialdehyde <=> 2-Hydroxy-5-methyl-cis,cis-muconate. 2-Hydroxy-5-methyl-cis,cis-muconic semialdehyde + NAD+ + H2O <=> 2-Hydroxy-5-methyl-cis,cis-muconate + NADH + H+ (R05353, EC 1.2.1.85). Catalysed by aminomuconate-semialdehyde/2-hydroxymuconate-6-semialdehyde dehydrogenase: Plav_1786.
* 3-Oxo-OPC8-CoA <=> OPC6-CoA. OPC6-CoA + Acetyl-CoA <=> CoA + 3-Oxo-OPC8-CoA (R07891, EC 2.3.1.16). Catalysed by acetyl-CoA acyltransferase: Plav_0494, Plav_1545.
* 3-Oxo-OPC6-CoA <=> OPC4-CoA. OPC4-CoA + Acetyl-CoA <=> CoA + 3-Oxo-OPC6-CoA (R07895, EC 2.3.1.16). Catalysed by acetyl-CoA acyltransferase: Plav_0494, Plav_1545.
* 3-Oxo-OPC4-CoA <=> (+)-7-Isojasmonic acid CoA. (+)-7-Isojasmonic acid CoA + Acetyl-CoA <=> CoA + 3-Oxo-OPC4-CoA (R07899, EC 2.3.1.16). Catalysed by acetyl-CoA acyltransferase: Plav_0494, Plav_1545.
* 2-Oxoglutarate <=> L-Glutamate. L-Glutamate + NADP+ + H2O <=> 2-Oxoglutarate + Ammonia + NADPH + H+ (R00248, EC 1.4.1.13). Catalysed by glutamate synthase (NADPH) large chain: Plav_1964; glutamate synthase (NADPH) small chain: Plav_1963.
* Geranylgeranyl diphosphate <=> Prephytoene diphosphate. 2 Geranylgeranyl diphosphate <=> Diphosphate + Prephytoene diphosphate (R02065, EC 2.5.1.32). Catalysed by 15-cis-phytoene synthase: Plav_3040.
* Prephytoene diphosphate <=> 15-cis-Phytoene. Prephytoene diphosphate <=> Diphosphate + 15-cis-Phytoene (R04218, EC 2.5.1.32). Catalysed by 15-cis-phytoene synthase: Plav_3040.
* trans-Anhydromevalonate 5-phosphate <=> Isopentenyl phosphate. trans-Anhydromevalonate 5-phosphate <=> Isopentenyl phosphate + CO2 (R12895, EC 4.1.1.126). Catalysed by flavin prenyltransferase: Plav_2081.
* 5-Oxopentanoate <=> Glutarate. 5-Oxopentanoate + NAD+ + H2O <=> Glutarate + NADH + H+ (R02401, EC 1.2.1.20). Catalysed by succinate-semialdehyde dehydrogenase / glutarate-semialdehyde dehydrogenase: Plav_1093.
* Glutaryl-CoA <=> Crotonoyl-CoA. Glutaryl-CoA + Electron-transferring flavoprotein <=> Crotonoyl-CoA + Reduced electron-transferring flavoprotein + CO2 (R02488, EC 1.3.8.6). Catalysed by glutaryl-CoA dehydrogenase: Plav_0821.
* Hydrogenobyrinate a,c diamide <=> Cob(II)yrinate a,c diamide. Hydrogenobyrinate a,c diamide + Cobalt ion + ATP + H2O <=> Cob(II)yrinate a,c diamide + Orthophosphate + ADP + H+ (R05227, EC 6.6.1.2). Catalysed by cobaltochelatase CobS: Plav_1713; cobaltochelatase CobT: Plav_1712.
* alpha-D-Glucose 6-phosphate <=> beta-D-Glucose 6-phosphate (R02739, EC 5.3.1.9). Catalysed by glucose-6-phosphate isomerase: Plav_0292.
* 2-Phosphoglycolate <=> Glycolate. 2-Phosphoglycolate + H2O <=> Glycolate + Orthophosphate (R01334, EC 3.1.3.18). Catalysed by phosphoglycolate phosphatase: Plav_1089, Plav_2676, Plav_2768.
* D-Ribulose 1-phosphate <=> Glycerone phosphate. D-Ribulose 1-phosphate <=> Glycerone phosphate + Glycolaldehyde (R12696, EC 4.1.2.17). Catalysed by L-fuculose-phosphate aldolase: Plav_2248.
* Demethylmenaquinol <=> Menaquinol. Demethylmenaquinol + S-Adenosyl-L-methionine <=> Menaquinol + S-Adenosyl-L-homocysteine (R09736, EC 2.1.1.163). Catalysed by demethylmenaquinone methyltransferase / 2-methoxy-6-polyprenyl-1,4-benzoquinol methylase: Plav_3658.
* Cob(II)yrinate a,c diamide <=> Adenosyl cobyrinate a,c diamide. 2 ATP + 2 Cob(II)yrinate a,c diamide + [Reduced NADPH---hemoprotein reductase] <=> 2 Triphosphate + 2 Adenosyl cobyrinate a,c diamide + [Oxidized NADPH---hemoprotein reductase] (R12184, EC 2.5.1.17). Catalysed by cob(I)alamin adenosyltransferase: Plav_1609.
* Dimethylbenzimidazole <=> N1-(5-Phospho-alpha-D-ribosyl)-5,6-dimethylbenzimidazole. Nicotinate D-ribonucleotide + Dimethylbenzimidazole <=> Nicotinate + N1-(5-Phospho-alpha-D-ribosyl)-5,6-dimethylbenzimidazole + H+ (R04148, EC 2.4.2.21). Catalysed by nicotinate-nucleotide--dimethylbenzimidazole phosphoribosyltransferase: Plav_1058.
* N1-(5-Phospho-alpha-D-ribosyl)-5,6-dimethylbenzimidazole <=> alpha-Ribazole. N1-(5-Phospho-alpha-D-ribosyl)-5,6-dimethylbenzimidazole + H2O <=> alpha-Ribazole + Orthophosphate (R04594, EC 3.1.3.73). Catalysed by alpha-ribazole phosphatase: Plav_2487.
* trans-Cinnamate <=> cis-3-(3-Carboxyethenyl)-3,5-cyclohexadiene-1,2-diol. trans-Cinnamate + Oxygen + NADH + H+ <=> cis-3-(3-Carboxyethenyl)-3,5-cyclohexadiene-1,2-diol + NAD+ (R06783, EC 1.14.12.19). Catalysed by 3-phenylpropionate/trans-cinnamate dioxygenase ferredoxin reductase component: Plav_0127.
* trans-3-Hydroxycinnamate <=> trans-2,3-Dihydroxycinnamate. trans-3-Hydroxycinnamate + Oxygen + NADH + H+ <=> trans-2,3-Dihydroxycinnamate + H2O + NAD+ (R06787, EC 1.14.13.127). Catalysed by 3-(3-hydroxy-phenyl)propionate hydroxylase: Plav_1541.
* 4-Methylbenzyl alcohol <=> p-Tolualdehyde. 4-Methylbenzyl alcohol + NAD+ <=> p-Tolualdehyde + NADH + H+ (R05282, EC 1.1.1.90). Catalysed by aryl-alcohol dehydrogenase: Plav_0089.
* 2-Methylbenzyl alcohol <=> 2-Methylbenzaldehyde. 2-Methylbenzyl alcohol + NAD+ <=> 2-Methylbenzaldehyde + NADH + H+ (R05348, EC 1.1.1.90). Catalysed by aryl-alcohol dehydrogenase: Plav_0089.
* 3-Methylbenzyl alcohol <=> 3-Methylbenzaldehyde. 3-Methylbenzyl alcohol + NAD+ <=> 3-Methylbenzaldehyde + NADH + H+ (R05347, EC 1.1.1.90). Catalysed by aryl-alcohol dehydrogenase: Plav_0089.
* 2-(1,2-Epoxy-1,2-dihydrophenyl)acetyl-CoA <=> 2-Oxepin-2(3H)-ylideneacetyl-CoA (R09837, EC 5.3.3.18). Catalysed by 2-(1,2-epoxy-1,2-dihydrophenyl)acetyl-CoA isomerase: Plav_0810, Plav_3255, Plav_3256.
* 3-Oxo-5,6-dehydrosuberyl-CoA <=> 5-Carboxy-2-pentenoyl-CoA. 3-Oxo-5,6-dehydrosuberyl-CoA + CoA <=> 5-Carboxy-2-pentenoyl-CoA + Acetyl-CoA (R09839, EC 2.3.1.223). Catalysed by 2-(1,2-epoxy-1,2-dihydrophenyl)acetyl-CoA isomerase: Plav_0810, Plav_3255, Plav_3256.
* 5-Carboxy-2-pentenoyl-CoA <=> (3S)-3-Hydroxyadipyl-CoA. 5-Carboxy-2-pentenoyl-CoA + H2O <=> (3S)-3-Hydroxyadipyl-CoA (R06942, EC 4.2.1.17). Catalysed by enoyl-CoA hydratase: Plav_3661; 3-hydroxyacyl-CoA dehydrogenase / enoyl-CoA hydratase / 3-hydroxybutyryl-CoA epimerase: Plav_0465.
* (3S)-3-Hydroxyadipyl-CoA <=> 3-Oxoadipyl-CoA. (3S)-3-Hydroxyadipyl-CoA + NAD+ <=> 3-Oxoadipyl-CoA + NADH + H+ (R06941, EC 1.1.1.157, 1.1.1.35). Catalysed by 3-hydroxybutyryl-CoA dehydrogenase: Plav_1606; 3-hydroxyacyl-CoA dehydrogenase / enoyl-CoA hydratase / 3-hydroxybutyryl-CoA epimerase: Plav_0465.
* 3-Oxoadipyl-CoA <=> Succinyl-CoA. Succinyl-CoA + Acetyl-CoA <=> CoA + 3-Oxoadipyl-CoA (R00829, EC 2.3.1.16). Catalysed by acetyl-CoA acyltransferase: Plav_0494, Plav_1545.
* 3,4-Dihydroxy-L-phenylalanine <=> 4,5-seco-Dopa. 3,4-Dihydroxy-L-phenylalanine + Oxygen <=> 4,5-seco-Dopa (R08836, EC 1.13.11.-). Catalysed by 4,5-DOPA dioxygenase extradiol: Plav_0983.
* Coproporphyrin III <=> Fe-coproporphyrin III. Fe-coproporphyrin III + 2 H+ <=> Coproporphyrin III + Fe2+ (R11329, EC 4.99.1.9). Catalysed by protoporphyrin/coproporphyrin ferrochelatase: Plav_1258.
* Oxaloacetate <=> L-Aspartate. L-Aspartate + 2-Oxoglutarate <=> Oxaloacetate + L-Glutamate (R00355, EC 2.6.1.1). Catalysed by aspartate aminotransferase: Plav_2300.
* Benzoate <=> (1R,6S)-1,6-Dihydroxycyclohexa-2,4-diene-1-carboxylate. Benzoate + NADH + H+ + Oxygen <=> (1R,6S)-1,6-Dihydroxycyclohexa-2,4-diene-1-carboxylate + NAD+ (R05621, EC 1.14.12.10). Catalysed by benzoate/toluate 1,2-dioxygenase subunit alpha: Plav_1761; benzoate/toluate 1,2-dioxygenase subunit beta: Plav_1762.
* Toluate <=> cis-1,2-Dihydroxy-4-methylcyclohexa-3,5-diene-1-carboxylate. Toluate + Oxygen + NADH + H+ <=> cis-1,2-Dihydroxy-4-methylcyclohexa-3,5-diene-1-carboxylate + NAD+ (R05290, EC 1.14.12.-). Catalysed by benzoate/toluate 1,2-dioxygenase subunit alpha: Plav_1761; benzoate/toluate 1,2-dioxygenase subunit beta: Plav_1762.
* o-Toluate <=> 1,2-Dihydroxy-6-methylcyclohexa-3,5-dienecarboxylate. o-Toluate + Oxygen + NADH + H+ <=> 1,2-Dihydroxy-6-methylcyclohexa-3,5-dienecarboxylate + NAD+ (R05428, EC 1.14.12.-). Catalysed by benzoate/toluate 1,2-dioxygenase subunit alpha: Plav_1761; benzoate/toluate 1,2-dioxygenase subunit beta: Plav_1762.
* m-Methylbenzoate <=> 1,6-Dihydroxy-5-methylcyclohexa-2,4-dienecarboxylate. m-Methylbenzoate + NADH + Oxygen + H+ <=> 1,6-Dihydroxy-5-methylcyclohexa-2,4-dienecarboxylate + NAD+ (R05665, EC 1.14.12.-). Catalysed by benzoate/toluate 1,2-dioxygenase subunit alpha: Plav_1761; benzoate/toluate 1,2-dioxygenase subunit beta: Plav_1762.
* Glycine <=> 5-Aminolevulinate. Succinyl-CoA + Glycine <=> 5-Aminolevulinate + CoA + CO2 (R00830, EC 2.3.1.37). Catalysed by 5-aminolevulinate synthase: Plav_2905.
* N-Acetyl-L-citrulline <=> L-Citrulline. N-Acetyl-L-citrulline + H2O <=> Acetate + L-Citrulline (R09107, EC 3.5.1.16). Catalysed by acetylornithine deacetylase: Plav_0407.
* Anthraniloyl-CoA <=> 2-Methylquinolin-4-ol. Anthraniloyl-CoA + 2 Malonyl-CoA <=> 2-Methylquinolin-4-ol + 3 CO2 + 3 CoA (R12049, EC 2.3.1.-). Catalysed by acyl carrier protein: Plav_1488, Plav_1489, Plav_3358.
* Indoleglycerol phosphate <=> Indole. Indoleglycerol phosphate <=> Indole + D-Glyceraldehyde 3-phosphate (R02340, EC 4.2.1.20). Catalysed by tryptophan synthase alpha chain: Plav_0142; tryptophan synthase beta chain: Plav_0143.
* Nitrite <=> Nitric oxide. Nitric oxide + H2O + Ferricytochrome c <=> Nitrite + Ferrocytochrome c + H+ (R00783, EC 1.7.2.1). Catalysed by nitrite reductase (NO-forming): Plav_1009.
* Nitrite <=> Nitric oxide. Nitric oxide + H2O + Oxidized azurin <=> Nitrite + Reduced azurin + H+ (R00785, EC 1.7.2.1). Catalysed by nitrite reductase (NO-forming): Plav_1009.
* Nitric oxide <=> Nitrous oxide. 2 Nitric oxide + 2 Ferrocytochrome c + 2 H+ <=> Nitrous oxide + 2 Ferricytochrome c + H2O (R00294, EC 1.7.2.5). Catalysed by nitric oxide reductase subunit B: Plav_1004.
* Acetate <=> Acetyl-CoA. ATP + Acetate + CoA <=> AMP + Diphosphate + Acetyl-CoA (R00235, EC 6.2.1.1). Catalysed by acetyl-CoA synthetase: Plav_1331.
* L-Gulonate <=> L-Gulono-1,4-lactone. L-Gulono-1,4-lactone + H2O <=> L-Gulonate (R02933, EC 3.1.1.17). Catalysed by gluconolactonase: Plav_2454.
* 2-Aminomuconate semialdehyde <=> 2-Aminomuconate. 2-Aminomuconate semialdehyde + NAD+ + H2O <=> 2-Aminomuconate + H+ + NADH (R03889, EC 1.2.1.32). Catalysed by aminomuconate-semialdehyde/2-hydroxymuconate-6-semialdehyde dehydrogenase: Plav_1786.
* 5,10-Methylenetetrahydrofolate <=> 5-Methyltetrahydrofolate. 5-Methyltetrahydrofolate + NAD+ <=> 5,10-Methylenetetrahydrofolate + NADH + H+ (R07168, EC 1.5.1.54). Catalysed by methylenetetrahydrofolate reductase (NADH): Plav_2401.
* 2-trans,6-trans-Farnesal <=> Farnesoic acid. 2-trans,6-trans-Farnesal + NAD+ + H2O <=> Farnesoic acid + NADH + H+ (R08146, EC 1.2.1.3). Catalysed by aldehyde dehydrogenase (NAD+): Plav_0166, Plav_1859.
* L-Histidine <=> Urocanate. L-Histidine <=> Urocanate + Ammonia (R01168, EC 4.3.1.3). Catalysed by histidine ammonia-lyase: Plav_1493.
* L-Threonine <=> 2-Oxobutanoate. L-Threonine <=> 2-Oxobutanoate + Ammonia (R00996, EC 4.3.1.19). Catalysed by threonine dehydratase: Plav_2488.
* 7,8-Dihydroneopterin 3'-triphosphate <=> 6-Pyruvoyltetrahydropterin. 7,8-Dihydroneopterin 3'-triphosphate <=> 6-Pyruvoyltetrahydropterin + Triphosphate (R04286, EC 4.2.3.12). Catalysed by 6-pyruvoyltetrahydropterin/6-carboxytetrahydropterin synthase: Plav_3150.
* Ammonia <=> L-Glutamine. ATP + L-Glutamate + Ammonia <=> ADP + Orthophosphate + L-Glutamine (R00253, EC 6.3.1.2). Catalysed by glutamine synthetase: Plav_0955, Plav_1297, Plav_1637, Plav_2717, Plav_2794, Plav_3244.
* (2R)-3-Sulfolactate <=> 3-Sulfopyruvate. (2R)-3-Sulfolactate + NAD+ <=> 3-Sulfopyruvate + NADH + H+ (R07136, EC 1.1.1.37). Catalysed by malate dehydrogenase: Plav_1450.
* L-Tyrosine <=> 3-(4-Hydroxyphenyl)pyruvate. L-Tyrosine + 2-Oxoglutarate <=> 3-(4-Hydroxyphenyl)pyruvate + L-Glutamate (R00734, EC 2.6.1.1, 2.6.1.9). Catalysed by aspartate aminotransferase: Plav_2300; histidinol-phosphate aminotransferase: Plav_1583.
* 4-Maleylacetoacetate <=> 4-Fumarylacetoacetate (R03181, EC 5.2.1.2). Catalysed by maleylacetoacetate isomerase: Plav_3583.
* 3-Oxopropanoate <=> Acetyl-CoA. 3-Oxopropanoate + CoA + NAD+ <=> Acetyl-CoA + CO2 + NADH + H+ (R00705, EC 1.2.1.18, 1.2.1.27). Catalysed by malonate-semialdehyde dehydrogenase (acetylating) / methylmalonate-semialdehyde dehydrogenase: Plav_1446.
* 3-Oxopropanoate <=> Acetyl-CoA. 3-Oxopropanoate + CoA + NADP+ <=> Acetyl-CoA + CO2 + NADPH + H+ (R00706, EC 1.2.1.18). Catalysed by malonate-semialdehyde dehydrogenase (acetylating) / methylmalonate-semialdehyde dehydrogenase: Plav_1446.
* (GalNAc)2 (GlcA)1 (S)1 <=> DWA-2. G13043 + H2O <=> DWA-2 + N-Acetylgalactosamine (R07824, EC 3.2.1.35). Catalysed by hyaluronoglucosaminidase: Plav_1649.
* 4'-Dephosphorylated 1-PEtN-KDO-lipid A <=> H. pylori KDO-lipid A. 4'-Dephosphorylated 1-PEtN-KDO-lipid A + H2O <=> H. pylori KDO-lipid A + (R)-3-(Tetradecanoyloxy)hexadecanoic acid (R12204, EC 3.1.1.-). Catalysed by lipid A 3-O-deacylase: Plav_0569, Plav_3457.
* Uracil <=> (Z)-3-Ureidoacrylate peracid. Uracil + Reduced FMN + Oxygen <=> (Z)-3-Ureidoacrylate peracid + FMN (R09936, EC 1.14.99.46). Catalysed by pyrimidine oxygenase: Plav_0991.
* (Z)-3-Ureidoacrylate peracid <=> (Z)-3-Peroxyaminoacrylate. (Z)-3-Ureidoacrylate peracid + H2O <=> (Z)-3-Peroxyaminoacrylate + Carbamate (R09947, EC 3.5.1.110). Catalysed by ureidoacrylate peracid hydrolase: Plav_0992.
* L-Serine <=> Pyruvate. L-Serine <=> Pyruvate + Ammonia (R00220, EC 4.3.1.19). Catalysed by threonine dehydratase: Plav_2488.
* 3-Aminopropanal <=> beta-Alanine. 3-Aminopropanal + NAD+ + H2O <=> beta-Alanine + NADH + H+ (R00904, EC 1.2.1.3). Catalysed by aldehyde dehydrogenase (NAD+): Plav_0166, Plav_1859.
* 8-Amino-7-(carboxyamino)nonanoate <=> Dethiobiotin. 8-Amino-7-(carboxyamino)nonanoate + ATP <=> Dethiobiotin + ADP + Orthophosphate (R12934, EC 6.3.3.3). Catalysed by dethiobiotin synthetase: Plav_0040.
* L-Histidine <=> Hercynine. L-Histidine + 3 S-Adenosyl-L-methionine + H+ <=> Hercynine + 3 S-Adenosyl-L-homocysteine (R01169, EC 2.1.1.44). Catalysed by L-histidine Nalpha-methyltransferase: Plav_2197.
* GDP-mannose <=> GDP-4-dehydro-6-deoxy-D-mannose. GDP-mannose <=> GDP-4-dehydro-6-deoxy-D-mannose + H2O (R00888, EC 4.2.1.47). Catalysed by GDPmannose 4,6-dehydratase: Plav_1923, Plav_1924.
* S-Adenosyl-L-homocysteine <=> L-Homocysteine. S-Adenosyl-L-homocysteine + H2O <=> Adenosine + L-Homocysteine (R00192, EC 3.13.2.1). Catalysed by adenosylhomocysteinase: Plav_0117.
* 1D-myo-Inositol 3-phosphate <=> myo-Inositol. 1D-myo-Inositol 3-phosphate + H2O <=> myo-Inositol + Orthophosphate (R01187, EC 3.1.3.25). Catalysed by myo-inositol-1(or 4)-monophosphatase: Plav_0630, Plav_2101.

Name of this pathway: Metabolic pathways - Parvibaculum lavamentivorans
KEGG pathway pla01100
